gluconeogenesis I in Dyadobacter sp. SG02
Subsystem of Dyadobacter_sp_SG02 (AuReMe/HoloInteract), a genome-scale metabolic model of Dyadobacter sp. SG02. It holds 11 reactions and 11 genes.

reaction | equation | compartment | EC | gene rule | PMID
1.1.1.39-RXN: malate dehydrogenase (decarboxylating) (NAD+) | (S)-malate + NAD+ -> NADH + pyruvate + CO2 | cytosol | - | BMW93_RS17370 | -
2PGADEHYDRAT-RXN: phosphopyruvate hydratase | 2-phospho-D-glycerate <-> phosphoenolpyruvate + H2O | cytosol | - | BMW93_RS19430 | -
3PGAREARR-RXN: 2,3-bisphosphoglycerate-independent phosphoglycerate mutase | 2-phospho-D-glycerate <-> 3-phospho-D-glycerate | cytosol | - | BMW93_RS19440 | -
PHOSGLYPHOS-RXN: phosphoglycerate kinase | 3-phospho-D-glycerate + ATP <-> 3-phospho-D-glyceroyl phosphate + ADP | cytosol | - | BMW93_RS15455 | -
GAPOXNPHOSPHN-RXN: type I glyceraldehyde-3-phosphate dehydrogenase | D-glyceraldehyde 3-phosphate + phosphate + NAD+ <-> H+ + 3-phospho-D-glyceroyl phosphate + NADH | cytosol | - | BMW93_RS27745 | -
F16ALDOLASE-RXN: class II fructose-bisphosphate aldolase | β-D-fructofuranose 1,6-bisphosphate <-> D-glyceraldehyde 3-phosphate + glycerone phosphate | cytosol | - | (BMW93_RS23995) or (BMW93_RS15505) | -
TRIOSEPISOMERIZATION-RXN: triose-phosphate isomerase | D-glyceraldehyde 3-phosphate <-> glycerone phosphate | cytosol | - | BMW93_RS12565 | -
F16BDEPHOS-RXN: class 1 fructose-bisphosphatase | β-D-fructofuranose 1,6-bisphosphate + H2O -> β-D-fructofuranose 6-phosphate + phosphate | cytosol | - | BMW93_RS11460 | -
PGLUCISOM-RXN: glucose-6-phosphate isomerase | α-D-glucose 6-phosphate <-> β-D-fructofuranose 6-phosphate | cytosol | - | BMW93_RS13485 | -
MALATE-DEH-RXN: malate dehydrogenase | (S)-malate + NAD+ <-> oxaloacetate + NADH + H+ | cytosol | - | BMW93_RS19860 | -
MALIC-NADP-RXN: NADP-dependent malic enzyme | (S)-malate + NADP+ -> pyruvate + CO2 + NADPH | cytosol | - | BMW93_RS17370 | -